Pathway: Bacterial secretion system - Wolbachia endosymbiont of Drosophila pseudotakahashii
KEGG pathway wev03070
Organism: Wolbachia endosymbiont of Drosophila pseudotakahashii (Prokaryotes > Bacteria > Alphaproteobacteria > Wolbachia)
Projected from a reference pathway through KEGG orthologs, so not all of it need apply to this organism.
Class: Environmental Information Processing > Membrane transport

Genes
ONI09_00290: TolC family protein [K12340]
ONI09_04995: secretion system protein [K02453]
secD (ONI09_05610): protein translocase subunit SecD [K03072]
secF (ONI09_05335): protein translocase subunit SecF [K03074]
secE (ONI09_00090): preprotein translocase subunit SecE [K03073]
secG (ONI09_03805): preprotein translocase subunit SecG [K03075]
secY (ONI09_02955): preprotein translocase subunit SecY [K03076]
yajC (ONI09_05100): preprotein translocase subunit YajC [K03210]
yidC (ONI09_05325): membrane protein insertase YidC [K03217]
secA (ONI09_05155): preprotein translocase subunit SecA [K03070; EC 7.4.2.8]
ftsY (ONI09_01795): signal recognition particle-docking protein FtsY [K03110]
secB (ONI09_05705): protein-export chaperone SecB [K03071]
ffh (ONI09_02175): signal recognition particle protein [K03106; EC 3.6.5.4]
ONI09_05925: twin-arginine translocase TatA/TatE family subunit [K03116]
tatC (ONI09_03885): twin-arginine translocase subunit TatC [K03118]
ONI09_01600: type IV secretion system protein VirB3 [K03198]
virB9 (ONI09_00030): P-type conjugative transfer protein VirB9 [K03204]
virB9 (ONI09_02070): P-type conjugative transfer protein VirB9 [K03204]
ONI09_01575: type IV secretion system protein [K03201]
ONI09_01580: type IV secretion system protein [K03201]
ONI09_01585: type IV secretion system protein [K03201]
ONI09_01590: type IV secretion system protein [K03201]
ONI09_00025: type IV secretion system protein [K03203]
ONI09_01380: conjugal transfer protein TraJ [K03203]
ONI09_00035: type VI secretion protein [K03195]
ONI09_00595: type VI secretion protein [K03199; EC 7.4.2.8]
ONI09_01595: VirB4 family type IV secretion/conjugal transfer ATPase [K03199; EC 7.4.2.8]
virB11 (ONI09_00040): P-type DNA transfer ATPase VirB11 [K03196; EC 7.4.2.8]
ONI09_00045: type IV secretory system conjugative DNA transfer family protein [K03205; EC 7.4.2.8]
